A KEGG organism pathway
Organism: Myroides sp. ZB35 (Prokaryotes > Bacteria > Bacteroidota > Myroides)
Projected from a reference pathway through KEGG orthologs, so not all of it need apply to this organism.

[Reaction sequence 1]
(1) Pyruvate => (S)-2-Acetolactate. (S)-2-Acetolactate + CO2 <=> 2 Pyruvate (R00226, EC 2.2.1.6). Catalysed by acetolactate synthase I/II/III large subunit: BK054_16990; acetolactate synthase I/III small subunit: BK054_16985.
(2) (S)-2-Acetolactate <=> 3-Hydroxy-3-methyl-2-oxobutanoic acid (R05071, EC 1.1.1.86). Catalysed by ketol-acid reductoisomerase: BK054_16980.
(3) 3-Hydroxy-3-methyl-2-oxobutanoic acid <=> (R)-2,3-Dihydroxy-3-methylbutanoate. (R)-2,3-Dihydroxy-3-methylbutanoate + NADP+ <=> 3-Hydroxy-3-methyl-2-oxobutanoic acid + NADPH + H+ (R04440, EC 1.1.1.86). Catalysed by ketol-acid reductoisomerase: BK054_16980.
Alternative to steps 2-3: (S)-2-Acetolactate => (R)-2,3-Dihydroxy-3-methylbutanoate. (R)-2,3-Dihydroxy-3-methylbutanoate + NADP+ <=> (S)-2-Acetolactate + NADPH + H+ (R04439, EC 1.1.1.86). Catalysed by ketol-acid reductoisomerase: BK054_16980.
(4) (R)-2,3-Dihydroxy-3-methylbutanoate => 3-Methyl-2-oxobutanoic acid. (R)-2,3-Dihydroxy-3-methylbutanoate <=> 3-Methyl-2-oxobutanoic acid + H2O (R04441, EC 4.2.1.9). Catalysed by dihydroxy-acid dehydratase: BK054_16995.
(5) 3-Methyl-2-oxobutanoic acid => L-Valine. L-Valine + 2-Oxoglutarate <=> 3-Methyl-2-oxobutanoic acid + L-Glutamate (R01214, EC 2.6.1.42). Catalysed by branched-chain amino acid aminotransferase: BK054_09660, BK054_17610.
(6) New starting compound: 2-Oxobutanoate => (S)-2-Aceto-2-hydroxybutanoate. Pyruvate + 2-Oxobutanoate <=> (S)-2-Aceto-2-hydroxybutanoate + CO2 (R08648, EC 2.2.1.6). Catalysed by acetolactate synthase I/II/III large subunit: BK054_16990; acetolactate synthase I/III small subunit: BK054_16985.
(7) (S)-2-Aceto-2-hydroxybutanoate <=> (R)-3-Hydroxy-3-methyl-2-oxopentanoate (R05069, EC 1.1.1.86). Catalysed by ketol-acid reductoisomerase: BK054_16980.
(8) (R)-3-Hydroxy-3-methyl-2-oxopentanoate <=> (R)-2,3-Dihydroxy-3-methylpentanoate. (R)-2,3-Dihydroxy-3-methylpentanoate + NADP+ <=> (R)-3-Hydroxy-3-methyl-2-oxopentanoate + NADPH + H+ (R05068, EC 1.1.1.86). Catalysed by ketol-acid reductoisomerase: BK054_16980.
(9) (R)-2,3-Dihydroxy-3-methylpentanoate => (S)-3-Methyl-2-oxopentanoic acid. (R)-2,3-Dihydroxy-3-methylpentanoate <=> (S)-3-Methyl-2-oxopentanoic acid + H2O (R05070, EC 4.2.1.9). Catalysed by dihydroxy-acid dehydratase: BK054_16995.
(10) (S)-3-Methyl-2-oxopentanoic acid => L-Isoleucine. L-Isoleucine + 2-Oxoglutarate <=> (S)-3-Methyl-2-oxopentanoic acid + L-Glutamate (R02199, EC 2.6.1.42). Catalysed by branched-chain amino acid aminotransferase: BK054_09660, BK054_17610.

[Reaction sequence 2]
(1) 3-Methyl-2-oxobutanoic acid + Acetyl-CoA => alpha-Isopropylmalate. alpha-Isopropylmalate + CoA <=> Acetyl-CoA + 3-Methyl-2-oxobutanoic acid + H2O (R01213, EC 2.3.3.13). Catalysed by 2-isopropylmalate synthase: BK054_10065.
(2) alpha-Isopropylmalate <=> (2R,3S)-3-Isopropylmalate. alpha-Isopropylmalate <=> 2-Isopropylmaleate + H2O (R03968, EC 4.2.1.33). Catalysed by 3-isopropylmalate/(R)-2-methylmalate dehydratase large subunit: BK054_10060; 3-isopropylmalate/(R)-2-methylmalate dehydratase small subunit: BK054_10055. Then: (2R,3S)-3-Isopropylmalate <=> 2-Isopropylmaleate + H2O (R04001, EC 4.2.1.33). Catalysed by 3-isopropylmalate/(R)-2-methylmalate dehydratase large subunit: BK054_10060; 3-isopropylmalate/(R)-2-methylmalate dehydratase small subunit: BK054_10055.
(3) (2R,3S)-3-Isopropylmalate => 4-Methyl-2-oxopentanoate. (2R,3S)-3-Isopropylmalate + NAD+ <=> (2S)-2-Isopropyl-3-oxosuccinate + NADH + H+ (R04426, EC 1.1.1.85). Catalysed by 3-isopropylmalate dehydrogenase: BK054_10050. Then: 4-Methyl-2-oxopentanoate + CO2 <=> (2S)-2-Isopropyl-3-oxosuccinate (R01652). Non-enzymatic.

[Reaction sequence 3 (genes listed for only part of it)]
(1) Pyruvate => (R)-2-Methylmalate. Reaction R07399. No gene is listed for this step.
(2) (R)-2-Methylmalate => 2-Methylmaleate. (R)-2-Methylmalate <=> 2-Methylmaleate + H2O (R03896, EC 4.2.1.35). Catalysed by 3-isopropylmalate/(R)-2-methylmalate dehydratase large subunit: BK054_10060; 3-isopropylmalate/(R)-2-methylmalate dehydratase small subunit: BK054_10055.
(3) 2-Methylmaleate => D-erythro-3-Methylmalate. 2-Methylmaleate + H2O <=> D-erythro-3-Methylmalate (R03898, EC 4.2.1.35). Catalysed by 3-isopropylmalate/(R)-2-methylmalate dehydratase large subunit: BK054_10060; 3-isopropylmalate/(R)-2-methylmalate dehydratase small subunit: BK054_10055.
(4) D-erythro-3-Methylmalate => 2-Oxobutanoate. 2-Oxobutanoate + CO2 + NADH + H+ <=> D-erythro-3-Methylmalate + NAD+ (R00994, EC 1.1.1.85). Catalysed by 3-isopropylmalate dehydrogenase: BK054_10050.

[Further reactions]
L-Threonine => 2-Oxobutanoate. L-Threonine <=> 2-Oxobutanoate + Ammonia (R00996, EC 4.3.1.19). Catalysed by threonine dehydratase: BK054_09890, BK054_16975.
3-Methyl-2-oxobutanoic acid => L-Valine. L-Valine + H2O + NAD+ <=> 3-Methyl-2-oxobutanoic acid + Ammonia + NADH + H+ (R01434, EC 1.4.1.9). Catalysed by leucine dehydrogenase: BK054_07910.
(S)-3-Methyl-2-oxopentanoic acid => L-Isoleucine. L-Isoleucine + NAD+ + H2O <=> (S)-3-Methyl-2-oxopentanoic acid + Ammonia + NADH + H+ (R02196, EC 1.4.1.9). Catalysed by leucine dehydrogenase: BK054_07910.
L-Leucine <=> 4-Methyl-2-oxopentanoate. L-Leucine + H2O + NAD+ <=> 4-Methyl-2-oxopentanoate + Ammonia + NADH + H+ (R01088, EC 1.4.1.9). Catalysed by leucine dehydrogenase: BK054_07910.
L-Leucine <=> 4-Methyl-2-oxopentanoate. L-Leucine + 2-Oxoglutarate <=> 4-Methyl-2-oxopentanoate + L-Glutamate (R01090, EC 2.6.1.42). Catalysed by branched-chain amino acid aminotransferase: BK054_09660, BK054_17610.

[Compounds on the reference map, across all species]
Pyruvate; Acetyl-CoA; 2-Oxobutanoate; L-Leucine; 3-Methyl-2-oxobutanoic acid; L-Valine; L-Threonine; 4-Methyl-2-oxopentanoate; L-Isoleucine; (S)-3-Methyl-2-oxopentanoic acid; 2-Methylmaleate; alpha-Isopropylmalate; (R)-2-Methylmalate; 2-Isopropylmaleate; 3-Hydroxy-3-methyl-2-oxobutanoic acid; (2S)-2-Isopropyl-3-oxosuccinate; (R)-2,3-Dihydroxy-3-methylbutanoate; (2R,3S)-3-Isopropylmalate; (S)-2-Aceto-2-hydroxybutanoate; (R)-2,3-Dihydroxy-3-methylpentanoate; (S)-2-Acetolactate; D-erythro-3-Methylmalate; (R)-3-Hydroxy-3-methyl-2-oxopentanoate

Name of this pathway: Valine, leucine and isoleucine biosynthesis - Myroides sp. ZB35
KEGG pathway myz00290
Class: Metabolism > Amino acid metabolism

[Modules complete in this genome]
Valine/isoleucine biosynthesis, pyruvate => valine / 2-oxobutanoate => isoleucine (M00019)
Isoleucine biosynthesis, threonine => 2-oxobutanoate => isoleucine (M00570)
Leucine biosynthesis, 2-oxoisovalerate => 2-oxoisocaproate (M00432)

[Related pathways]
Glycine, serine and threonine metabolism; Valine, leucine and isoleucine degradation; Pyruvate metabolism
